One subsystem of AGORA2 Staphylococcus epidermidis VCU127, a genome-scale metabolic model of Staphylococcus epidermidis VCU127, version 2.01: 14 reactions and 27 genes.

1. ATP:erythritol 4-phosphotransferase
   ATP + Erythritol <=> ADP + D-Erythritol 4-phosphate  (cytosol)
   Genes: glpK or SEVCU127_RS08730

2. D-Fructose 1-Phosphate D-Glyceraldehyde-3-Phosphate-Lyase, EC 4.1.2.13
   D-Fructose 1-phosphate <=> Dihydroxyacetone phosphate + D-Glyceraldehyde  (cytosol)
   Genes: SEVCU127_RS01975

3. Triokinase, EC 2.7.1.28
   ATP + D-Glyceraldehyde => ADP + Glyceraldehyde 3-phosphate + H+  (cytosol)
   Genes: WP_001831597.1 or EQW00_RS10035 or SEVCU127_RS01030 or SEVCU127_RS03090

4. Fucokinase, EC 2.7.1.52
   ATP + L-fucose => ADP + L-Fucose 1-phosphate + H+  (cytosol)
   Genes: SEVCU127_RS07570 or pfkB

5. Hexokinase (D-Mannose:ATP), EC 2.7.1.1, 2.7.1.7
   ATP + D-Mannose => ADP + H+ + D-Mannose 6-phosphate  (cytosol)

6. Mannose-6-Phosphate Isomerase, EC 5.3.1.8
   D-Mannose 6-phosphate <=> D-Fructose 6-phosphate  (cytosol)
   Genes: (SEVCU127_RS07430 or EQW00_RS03985) or (SEVCU127_RS02065 or manA)

7. ADP:D-fructose-6-phosphate 1-phosphotransferase
   ADP + D-Fructose 6-phosphate <=> AMP + D-Fructose 1,6-bisphosphate + H+  (cytosol)
   Genes: rbsK or SEVCU127_RS04080

8. ITP:D-fructose-6-phosphate 1-phosphotransferase
   D-Fructose 6-phosphate + ITP(3-) <=> D-Fructose 1,6-bisphosphate + H+ + IDP(3-)  (cytosol)
   Genes: SEVCU127_RS03590 or EQW00_RS11005 or SEVCU127_RS03595

9. UTP:D-Fructose-6-Phosphate 1-Phosphotransferase
   D-Fructose 6-phosphate + UTP => D-Fructose 1,6-bisphosphate + H+ + UDP  (cytosol)
   Genes: SEVCU127_RS03595 or EQW00_RS11005 or SEVCU127_RS03590

10. Phosphomannomutase, EC 5.4.2.8
   D-Mannose 1-phosphate <=> D-Mannose 6-phosphate  (cytosol)
   Genes: SEVCU127_RS00830

11. salicylaldehyde:NAD+ oxidoreductase
   H2O + NAD+ + Salicylaldehyde <=> 2 H+ + NADH + Salicylic acid, o-Hydroxybenzoic acid  (cytosol)
   Genes: EQW00_RS07295 or SEVCU127_RS05800

12. xylose isomerase, EC 5.3.1.5
   D-glucose <=> D-Fructose  (cytosol)
   Genes: SEVCU127_RS11175 or WP_000148861.1 or SEVCU127_RS02930 or EQW00_RS09345

13. Hexokinase (D-Fructose:ATP), EC 2.7.1.1, 2.7.1.4
   ATP + D-Fructose => ADP + D-Fructose 6-phosphate + H+  (cytosol)
   Genes: EQW00_RS04525 or SEVCU127_RS00330

14. UTP:D-Tagatose 6-phosphate 1-phosphotransferase
   D-Tagatose 6-phosphate + UTP <=> H+ + D-Tagatose 1,6-biphosphate + UDP  (cytosol)
   Genes: SEVCU127_RS03595 or EQW00_RS11005 or SEVCU127_RS03590

Genes: rbsK, SEVCU127_RS04080, glpK, SEVCU127_RS08730, SEVCU127_RS01975, SEVCU127_RS07570, pfkB, EQW00_RS04525, SEVCU127_RS00330, SEVCU127_RS03590, EQW00_RS11005, SEVCU127_RS03595, SEVCU127_RS07430, EQW00_RS03985, SEVCU127_RS02065, manA, SEVCU127_RS00830, EQW00_RS07295, SEVCU127_RS05800, WP_001831597.1, EQW00_RS10035, SEVCU127_RS01030, SEVCU127_RS03090, SEVCU127_RS11175, WP_000148861.1, SEVCU127_RS02930, EQW00_RS09345

Subsystem: Fructose and mannose metabolism